# De Novo Triacylglycerol Biosynthesis TG(a-25:0/i-13:0/i-21:0) (SMP0107179, PW108220)

Organism: Rattus norvegicus
Category: Metabolic

## Description
A triglyceride (TG, triacylglycerol, TAG, or triacylglyceride) is an ester derived from glycerol and three fatty acids. Triglycerides are the main constituents of body fat in humans and other animals, as well as vegetable fat. They are also present in the blood to enable the bidirectional transference of adipose fat and blood glucose from the liver, and are a major component of human skin oils (Wikipedia). De novo biosynthesis of triglycerides is also known as the phosphatidic acid pathway, and it is mainly associated with the liver and adipose tissue. All membrane-localized enzymes are coloured dark green in the image. First, dihydroxyacetone phosphate (or glycerone phosphate) from glycolysis is used by the cytosolic enzyme glycerol-3-phosphate dehydrogenase [NAD(+)] to synthesize sn-glycerol 3-phosphate. Second, the mitochondrial outer membrane enzyme glycerol-3-phosphate acyltransferase esterifies an acyl-group to the sn-1 position of sn-glycerol 3-phosphate to form 1-acyl-sn-glycerol 3-phosphate (lysophosphatidic acid or LPA). The next three steps are localized to the endoplasmic reticulum membrane. The enzyme 1-acyl-sn-glycerol-3-phosphate acyltransferase converts LPA into phosphatidic acid (1,2-diacyl-sn-glycerol 3-phosphate) by esterifying an acyl-group to the sn-2 position of the glycerol backbone. Next, magnesium-dependent phosphatidate phosphatase catalyzes the conversion of phosphatidic acid into diacylglycerol. Last, the enzyme diacylglycerol O-acyltransferase synthesizes triacylglycerol from diacylglycerol and a fatty acyl-CoA.

## Reactions and transport
1. NADH + Dihydroxyacetone phosphate + Hydrogen Ion => NAD + Glycerol 3-phosphate; catalyst: Glycerol-3-phosphate dehydrogenase [NAD(+)], cytoplasmic (Gpd1l)
2. Anteisopentacosanoyl-CoA + Glycerol 3-phosphate => Coenzyme A + LPA(a-25:0/0:0); catalyst: Glycerol-3-phosphate acyltransferase 2, mitochondrial (Gpat2)
3. Transport: LPA(a-25:0/0:0) [Mitochondrial Outer Membrane] => LPA(a-25:0/0:0) [Endoplasmic Reticulum Membrane]
4. LPA(a-25:0/0:0) + Isotridecanoyl-CoA => Coenzyme A + PA(a-25:0/i-13:0); catalyst: 1-acylglycerol-3-phosphate O-acyltransferase 1
5. Water + PA(a-25:0/i-13:0) => DG(a-25:0/i-13:0/0:0) + Phosphate; catalyst: Lipin 2
6. Isoheneicosanoyl-CoA + DG(a-25:0/i-13:0/0:0) => Coenzyme A + TG(a-25:0/i-13:0/i-21:0); catalyst: Diacylglycerol O-acyltransferase (Dgat1)

## Linked pathways
Glycolysis via Dihydroxyacetone phosphate

## Proteins
Glycerol-3-phosphate dehydrogenase [NAD(+)] (Gpd1l, D3ZAP9); Glycerol-3-phosphate acyltransferase 2, mitochondrial (Gpat2, D3ZI76); 1-acylglycerol-3-phosphate O-acyltransferase 1; Lipin 2; Diacylglycerol O-acyltransferase 1 (Dgat1, Q9ERM3)

## Metabolites
Anteisopentacosanoyl-CoA; Coenzyme A; DG(a-25:0/i-13:0/0:0); Dihydroxyacetone phosphate; Glycerol 3-phosphate; Hydrogen Ion; Isoheneicosanoyl-CoA; Isotridecanoyl-CoA; LPA(a-25:0/0:0); NAD; NADH; PA(a-25:0/i-13:0); Phosphate; TG(a-25:0/i-13:0/i-21:0); Water